AGORA2 Ruminococcaceae nov ERR1022448: Starch and sucrose metabolism
Organism: Ruminococcaceae nov ERR1022448
10 reactions and 9 genes.

reaction | equation | compartment | EC | gene rule | PMID
Amylomaltase (maltotriose) | Maltose + maltotriose => D-glucose + Maltotetraose | cytosol | 2.4.1.25 | ERR1022448.contigs.RAST.CDS.1890 or ERR1022448.contigs.RAST.CDS.2352 | -
beta-glucosidase (methyl-alpha-D-glucoside) | H2O + alpha-Methyl-D-glucoside <=> D-glucose + methanol | cytosol | 3.2.1.21 | ERR1022448.contigs.RAST.CDS.2191 or ERR1022448.contigs.RAST.CDS.842 | -
beta-glucosidase | H2O + beta-Methylglucoside <=> D-glucose + methanol | cytosol | 3.2.1.21 | ERR1022448.contigs.RAST.CDS.842 or ERR1022448.contigs.RAST.CDS.2191 | -
Amylomaltase (maltotetraose) | Maltose + Maltotetraose => D-glucose + maltopentaose | cytosol | 2.4.1.25 | ERR1022448.contigs.RAST.CDS.1890 or ERR1022448.contigs.RAST.CDS.2352 | -
Amylomaltase (maltopentaose) | Maltose + maltopentaose => D-glucose + Maltohexaose | cytosol | 2.4.1.25 | ERR1022448.contigs.RAST.CDS.2352 or ERR1022448.contigs.RAST.CDS.1890 | -
Amylomaltase (maltohexaose) | Maltose + Maltohexaose => D-glucose + maltoheptaose | cytosol | 2.4.1.25 | ERR1022448.contigs.RAST.CDS.1890 or ERR1022448.contigs.RAST.CDS.2352 | -
1,4-beta-D-Glucan glucohydrolase | cellobiose + H2O => 2 D-glucose | cytosol | 3.2.1.21 | ERR1022448.contigs.RAST.CDS.842 or ERR1022448.contigs.RAST.CDS.2191 | -
4-alpha-D-glucosyltransferase (dephosphorylating), irreversible | Maltose + 2 phosphate => 2 D-Glucose 1-phosphate + H2O | cytosol | 2.7.7.33 | - | -
glycogen synthase (ADPGlc) | ADP alpha-D-glucoside(2-) => ADP + Glycogen + H+ | cytosol | 2.4.1.21 | ERR1022448.contigs.RAST.CDS.489 or ERR1022448.contigs.RAST.CDS.1552 | -
glycogen phosphorylase | Glycogen + phosphate => D-Glucose 1-phosphate | cytosol | - | ERR1022448.contigs.RAST.CDS.1144 or ERR1022448.contigs.RAST.CDS.1893 or ERR1022448.contigs.RAST.CDS.2353 | -